NAD de novo biosynthesis I (from aspartate) in Lactobacillus ultunensis DSM 16047
Subsystem of Generated by homology with MetaCyc database (JunGeng/Microbiota-D3), a genome-scale metabolic model of Lactobacillus ultunensis DSM 16047. It holds 3 reactions and 2 genes.

reaction | equation | compartment | EC | gene rule | PMID
NICONUCADENYLYLTRAN-RXN: nicotinate mononucleotide adenylyltransferase;nicotinate-mononucleotide adenylyltransferase;nicotinamide mononucleotide adenylyltransferase;nicotinate nucleotide adenylyltransferase | ATP + beta-nicotinate D-ribonucleotide + H+ -> nicotinate adenine dinucleotide + diphosphate | system | 2.7.7.18 | WP_007126534.1 | -
NAD-SYNTH-NH3-RXN: NAD+ synthetase, NH3-dependent | ammonium + ATP + nicotinate adenine dinucleotide -> AMP + NAD+ + diphosphate + H+ | system | 6.3.1.5 | WP_007125087.1 | -
NAD-SYNTH-GLN-RXN: glutamine-dependent NAD(+) synthetase;glutamine-dependent NAD synthase;NAD synthetase (glutamine dependent);NAD+ synthetase, glutamine dependent | ATP + nicotinate adenine dinucleotide + L-glutamine + H2O -> AMP + L-glutamate + NAD+ + diphosphate + H+ | system | 6.3.5.1 | WP_007125087.1 | -

Genes: WP_007126534.1, WP_007125087.1